Path2Models BMID000000140416: Cysteine and methionine metabolism
Organism: Methanocorpusculum labreanum (strain ATCC 43576 / DSM 4855 / Z)
22 reactions and 27 genes.
The model assigns no subsystems; reactions are grouped by the KEGG pathway of their KEGG reaction, so a group may be only a fragment of its pathway. Arrows are two-way because the pipeline did not curate directions.

- ATP + L-aspartate(1-) ⇌ 4-phosphonato-L-aspartic acid(2-) + ADP in the intracellular. ATP:L-aspartate 4-phosphotransferase (EC 2.7.2.4), encoded by MLAB_RS00745 [Mlab_0142] or MetaCyc_GH7C_145_MONOMER.
- H(+) + 4-phosphonato-L-aspartic acid(2-) + NADPH ⇌ L-aspartate 4-semialdehyde + NADP(+) + phosphate in the intracellular. L-Aspartate-4-semialdehyde:NADP+ oxidoreductase (phosphorylating) (EC 1.2.1.11), encoded by asd [Mlab_0712] or MetaCyc_GH7C_733_MONOMER.
- H(+) + NADH(2-) + L-aspartate 4-semialdehyde ⇌ L-homoserine zwitterion + NAD(+) in the intracellular. L-Homoserine:NAD+ oxidoreductase (EC 1.1.1.3), encoded by MLAB_RS02540 [Mlab_0481].
- H(+) + L-aspartate 4-semialdehyde + NADPH ⇌ L-homoserine zwitterion + NADP(+) in the intracellular. L-homoserine:NADP+ oxidoreductase (EC 1.1.1.3), encoded by MLAB_RS02540 [Mlab_0481] or MetaCyc_GH7C_498_MONOMER.
- CoA + O-acetyl-L-homoserine zwitterion ⇌ acetyl-CoA(4-) + L-homoserine zwitterion in the intracellular. Acetyl-CoA:L-homoserine O-acetyltransferase (EC 2.3.1.31), encoded by metX [Mlab_0545] or MetaCyc_GH7C_562_MONOMER.
- S-methyl-5-thio-alpha-D-ribose 1-phosphate(2-) ⇌ S-methyl-5-thio-D-ribulose 1-phosphate(2-) in the intracellular. 5-Methylthio-5-deoxy-D-ribose-1-phosphate ketol-isomerase (EC 5.3.1.23), encoded by MLAB_RS00085 [Mlab_0017] or MLAB_RS02930 [Mlab_0557] or mtnA [Mlab_0978] or MetaCyc_GH7C_17_MONOMER.
- adenine + S-methyl-5-thio-alpha-D-ribose 1-phosphate(2-) ⇌ 5'-S-methyl-5'-thioadenosine + phosphate in the intracellular. S-methyl-5'-thioadenosine:phosphate S-methyl-5-thio-alpha-D-ribosyl-transferase (EC 2.4.2.28), encoded by MLAB_RS05580 [Mlab_1053] or MetaCyc_GH7C_1089_MONOMER.
- 2-oxoglutarate + L-cysteate(1-) ⇌ 3-sulfonatopyruvate(2-) + L-glutamate in the intracellular. L-cysteate:2-oxoglutarate aminotransferase (EC 2.6.1.1), encoded by MLAB_RS01070 [Mlab_0207] or MLAB_RS05235 [Mlab_0994] or MetaCyc_GH7C_210_MONOMER.
- 2-oxoglutarate + 3-sulfino-L-alanine ⇌ 3-sulfinyl-pyruvate + L-glutamate in the intracellular. 3-sulfino-L-alanine:2-oxoglutarate aminotransferase (EC 2.6.1.-, 2.6.1.1), encoded by MLAB_RS01070 [Mlab_0207] or MLAB_RS05235 [Mlab_0994].
- 2-oxoglutarate + L-cysteine zwitterion ⇌ 3-mercaptopyruvate + L-glutamate in the intracellular. L-Cysteine:2-oxoglutarate aminotransferase (EC 2.6.1.1, 2.6.1.3), encoded by MLAB_RS01070 [Mlab_0207] or MLAB_RS05235 [Mlab_0994].
- 2-oxoglutarate + L-cysteine zwitterion ⇌ 3-mercaptopyruvate + glutamate(1-) in the intracellular. L-cysteine:2-oxoglutarate aminotransferase (EC 2.6.1.1), encoded by MLAB_RS01070 [Mlab_0207] or MLAB_RS05235 [Mlab_0994].
- O-acetyl-L-homoserine zwitterion + hydrogen sulfide ⇌ homocysteine zwitterion + acetate in the intracellular. O-acetyl-L-homoserine:hydrogen sulfide S-(3-amino-3-carboxypropyl)transferase (EC 2.5.1.49, 4.2.99.10, 4.2.99.8), encoded by MLAB_RS02865 [Mlab_0544].
- H(+) + thioredoxin + trioxidosulfanidosulfate(1-) + O-acetyl-L-homoserine zwitterion ⇌ homocysteine zwitterion + thioredoxin disulfide + acetate + HSO(3)(-) in the intracellular. O-acetyl-L-homoserine acetate-lyase (L-homocysteine forming) (EC 2.5.1.49), encoded by MLAB_RS02865 [Mlab_0544].
- homocysteine zwitterion + 5-methyltetrahydropteroyltri-L-glutamate(4-) ⇌ tetrahydropteroyltri-L-glutamate(4-) + L-methionine zwitterion in the intracellular. 5-Methyltetrahydropteroyltri-L-glutamate:L-homocysteine S-methyltransferase (EC 2.1.1.14), encoded by MLAB_RS00175 [Mlab_0034] or MetaCyc_GH7C_34_MONOMER.
- H2O + ATP + L-methionine zwitterion ⇌ diphosphate(3-) + S-adenosyl-L-methionine + phosphate in the intracellular. ATP:L-methionine S-adenosyltransferase (EC 2.5.1.6), encoded by MLAB_RS02585 [Mlab_0490] or MetaCyc_GH7C_507_MONOMER.
- H(+) + a DNA 5-methylcytosine + S-adenosyl-L-homocysteine ⇌ DNA-Cytosines + S-adenosyl-L-methionine in the intracellular. S-Adenosyl-L-methionine:DNA (cytosine-5-)-methyltransferase (EC 2.1.1.37), encoded by MLAB_RS06240 [Mlab_1183].
- H(+) + S-adenosyl-L-homocysteine + L-methionine zwitterion ⇌ homocysteine zwitterion + S-adenosyl-L-methionine in the intracellular. S-Adenosyl-L-methionine:L-homocysteine S-methyltransferase (EC 2.1.1.-, 2.1.1.10), encoded by MLAB_RS00175 [Mlab_0034].
- S-adenosyl-L-homocysteine + H2O ⇌ homocysteine zwitterion + adenosine in the intracellular. S-Adenosyl-L-homocysteine hydrolase (EC 3.3.1.1), encoded by brxD [Mlab_0916] or MLAB_RS07480 [Mlab_1411] or MetaCyc_GH7C_943_MONOMER or MetaCyc_GH7C_1467_MONOMER.
- L-methionine zwitterion + (6S)-5,6,7,8-tetrahydrofolate ⇌ homocysteine zwitterion + 5-methyltetrahydrofolate(2-) in the intracellular. 5-Methyltetrahydrofolate:L-homocysteine S-methyltransferase (EC 2.1.1.13, 2.1.1.14), encoded by MLAB_RS00175 [Mlab_0034].
- homocysteine zwitterion + betaine ⇌ N,N-dimethylglycine zwitterion + L-methionine zwitterion in the intracellular. Trimethylaminoacetate:L-homosysteine S-methyltransferase (EC 2.1.1.5), encoded by MLAB_RS00175 [Mlab_0034].
- homocysteine zwitterion + (S)-4,5-dihydroxypentane-2,3-dione ⇌ S-(5-deoxy-D-ribos-5-yl)-L-homocysteine zwitterion in the intracellular. S-(5-deoxy-D-ribos-5-yl)-L-homocysteine homocysteine-lyase [(4S)-4,5-dihydroxypentan-2,3-dione-forming] (EC 4.4.1.21), no gene assigned.
- adenine + S-(5-deoxy-D-ribos-5-yl)-L-homocysteine zwitterion ⇌ S-adenosyl-L-homocysteine + H2O in the intracellular. S-Adenosyl-L-homocysteine homocysteinylribohydrolase (EC 3.2.2.9), no gene assigned.

Genes: MLAB_RS00745, MetaCyc_GH7C_145_MONOMER, asd, MetaCyc_GH7C_733_MONOMER, MLAB_RS02540, MetaCyc_GH7C_498_MONOMER, MLAB_RS00085, MLAB_RS02930, mtnA, MetaCyc_GH7C_17_MONOMER, MLAB_RS05580, MetaCyc_GH7C_1089_MONOMER, MLAB_RS00175, MetaCyc_GH7C_34_MONOMER, MLAB_RS02585, MetaCyc_GH7C_507_MONOMER, brxD, MLAB_RS07480, MetaCyc_GH7C_943_MONOMER, MetaCyc_GH7C_1467_MONOMER, MLAB_RS06240, MLAB_RS01070, MLAB_RS05235, MetaCyc_GH7C_210_MONOMER, metX, MetaCyc_GH7C_562_MONOMER, MLAB_RS02865